One subsystem of SRR9205694.asm1 (Gibbons-Lab/2021_microbiome_course_data), a genome-scale metabolic model of an organism or community that the file does not name: 20 reactions and 24 genes.
The model file names no subsystems; reactions are grouped by the subsystem or pathway that their identifiers have in BiGG, VMH, KEGG or MetaCyc, so a group may be only a fragment of its pathway.

1. AADb
   Acetate + ATP <=> Acetyl-adenylate + Diphosphate  (cytosol)
   Genes: k141_19_50

2. AADa
   Acetyl-adenylate + Coenzyme A <=> Acetyl-CoA + AMP  (cytosol)
   Genes: k141_19_50

3. Acetaldehyde dehydrogenase (acetylating), EC 1.2.1.10
   Acetaldehyde + Coenzyme A + Nicotinamide adenine dinucleotide <=> Acetyl-CoA + H+ + Nicotinamide adenine dinucleotide - reduced  (cytosol)
   Genes: k141_19_136 or k141_64_27

4. Phosphotransacetylase, EC 2.3.1.8
   Acetyl-CoA + Phosphate <=> Acetyl phosphate + Coenzyme A  (cytosol)
   Genes: k141_4_60 or k141_54_89

5. Acetate kinase, EC 2.7.2.1, 2.7.2.15
   Acetate + ATP <=> Acetyl phosphate + ADP  (cytosol)
   Genes: k141_39_37 or k141_4_61

6. Succinyl-CoA:acetate CoA transferase, EC 2.8.3.18
   Acetate + Succinyl-CoA <=> Acetyl-CoA + Succinate  (cytosol)
   Genes: k141_35_61

7. Acetyl-CoA synthetase, EC 6.2.1.1
   Acetate + ATP + Coenzyme A => Acetyl-CoA + AMP + Diphosphate  (cytosol)
   Genes: k141_19_50

8. Aldose reductase (acetol)
   Acetol cytosol + H+ + Nicotinamide adenine dinucleotide phosphate - reduced => (S)-Propane-1,2-diol + Nicotinamide adenine dinucleotide phosphate  (cytosol)
   Genes: k141_33_95 or k141_44_114

9. Sodium transport out via ABC system, EC 3.6.3.15, 3.6.3.7
   ATP [cytosol] + H2O [cytosol] + Sodium [cytosol] => ADP [cytosol] + H+ [cytosol] + Sodium [extracellular space] + Phosphate [cytosol]
   Genes: k141_33_76 or (k141_35_30 and k141_35_31)

10. Oxaloacetate decarboxylase, EC 1.1.1.38, 1.1.1.40, 4.1.1.3
   H+ + Oxaloacetate => CO2 + Pyruvate  (cytosol)
   Genes: k141_54_89 or (k141_50_101 and k141_50_39)

11. D3AIBT
   D-3-Amino-isobutanoate + Pyruvate <=> 2-Methyl-3-oxopropanoate + L-Alanine  (cytosol)

12. D-lactate dehydrogenase, EC 1.1.1.28
   D-Lactate + Nicotinamide adenine dinucleotide <=> H+ + Nicotinamide adenine dinucleotide - reduced + Pyruvate  (cytosol)
   Genes: k141_44_117

13. Pyruvate formate lyase, EC 2.3.1.54
   Coenzyme A + Pyruvate => Acetyl-CoA + Formate  (cytosol)
   Genes: k141_35_379 or k141_58_17 or k141_58_18 or (k141_35_379 and k141_35_380) or (k141_35_380 and k141_58_18) or (k141_58_17 and k141_58_18)

14. Pyruvate flavodoxin oxidoreductase, EC 1.2.7.-, 1.2.7.1
   Coenzyme A + Flavodoxin (oxidized) - obsolete + H+ + Pyruvate => Acetyl-CoA + CO2 + Flavodoxin (reduced) - obsolete  (cytosol)
   Genes: k141_4_28

15. Oxaloacetate decarboxylase sodium pump
   H+ [cytosol] + 2 Sodium [cytosol] + Oxaloacetate [cytosol] => CO2 [cytosol] + 2 Sodium [periplasm] + Pyruvate [cytosol]
   Genes: k141_50_101 and k141_50_39

16. Alcohol dehydrogenase  reverse rxn  acetaldehyde   ethanol, EC 1.1.1.1, 1.1.1.71
   Acetaldehyde + H+ + Nicotinamide adenine dinucleotide - reduced <=> Ethanol + Nicotinamide adenine dinucleotide  (cytosol)
   Genes: k141_64_27

17. Alcohol dehydrogenase (ethanol), EC 1.1.1.1, 1.1.1.71
   Ethanol + Nicotinamide adenine dinucleotide <=> Acetaldehyde + H+ + Nicotinamide adenine dinucleotide - reduced  (cytosol)
   Genes: k141_19_136 or k141_64_27

18. D-Lactaldehyde NAD+ oxidoreductase (glutathione-formylating)
   Reduced glutathione + D-Lactaldehyde + Nicotinamide adenine dinucleotide <=> H+ + (R)-S-Lactoylglutathione + Nicotinamide adenine dinucleotide - reduced  (cytosol)

19. MLG
   Reduced glutathione + H+ + Methylglyoxal => S-lactoyl-glutathione  (cytosol)
   Genes: k141_44_57 or k141_51_25

20. SLGH
   H2O + S-lactoyl-glutathione => Reduced glutathione + 2 H+ + D-Lactate  (cytosol)
   Genes: k141_26_25

Subsystem: Pyruvate metabolism